Pathway: Biosynthesis of amino acids - Mycolicibacterium smegmatis INHR2
KEGG pathway msh01230
Organism: Mycolicibacterium smegmatis INHR2 (Prokaryotes > Bacteria > Actinomycetota > Mycolicibacterium)
Genes are placed on KEGG's reference pathway by orthology. The organism may not use every step.
Class: Pathway map

This map presents a modular architecture of the biosynthesis pathways of twenty amino acids, which may be viewed as consisting of the core part and its extensions. The core part is the KEGG module for conversion of three-carbon compounds from glyceraldehyde-3P to pyruvate, together with the pathways around serine and glycine. This KEGG module is the most conserved one in the KEGG MODULE database and is found in almost all the completely sequenced genomes. The extensions are the pathways containing the reaction modules RM001, RM033, RM032, and RM002 for biosynthesis of branched-chain amino acids (left) and basic amino acids (bottom), and the pathways for biosynthesis of histidine and aromatic amino acids (top right). It is interesting to note that the so-called essential amino acids that cannot be synthesized in human and other organisms generally appear in these extensions. Furthermore, the bottom extension of basic amino acids appears to be most divergent containing multiple pathways for lysine biosynthesis and multiple gene sets for arginine biosynthesis.

Valine/isoleucine biosynthesis, pyruvate => valine / 2-oxobutanoate => isoleucine (module M00019, complete in this genome):
(1) Pyruvate => (S)-2-Acetolactate. (S)-2-Acetolactate + CO2 <=> 2 Pyruvate (R00226, EC 2.2.1.6). Catalysed by acetolactate synthase I/II/III large subunit: LI98_07435, LI98_11800, LI98_21555, LI98_22080; acetolactate synthase I/III small subunit: LI98_11805.
(2) (S)-2-Acetolactate <=> 3-Hydroxy-3-methyl-2-oxobutanoic acid (R05071, EC 1.1.1.86). Catalysed by ketol-acid reductoisomerase: LI98_11810.
(3) 3-Hydroxy-3-methyl-2-oxobutanoic acid => (R)-2,3-Dihydroxy-3-methylbutanoate. (R)-2,3-Dihydroxy-3-methylbutanoate + NADP+ <=> 3-Hydroxy-3-methyl-2-oxobutanoic acid + NADPH + H+ (R04440, EC 1.1.1.86). Catalysed by ketol-acid reductoisomerase: LI98_11810.
Alternative to steps 2-3: (S)-2-Acetolactate => (R)-2,3-Dihydroxy-3-methylbutanoate. (R)-2,3-Dihydroxy-3-methylbutanoate + NADP+ <=> (S)-2-Acetolactate + NADPH + H+ (R04439, EC 1.1.1.86). Catalysed by ketol-acid reductoisomerase: LI98_11810.
(4) (R)-2,3-Dihydroxy-3-methylbutanoate => 3-Methyl-2-oxobutanoic acid. (R)-2,3-Dihydroxy-3-methylbutanoate <=> 3-Methyl-2-oxobutanoic acid + H2O (R04441, EC 4.2.1.9). Catalysed by dihydroxy-acid dehydratase: LI98_01150, LI98_02385, LI98_06425.
(5) 3-Methyl-2-oxobutanoic acid <=> L-Valine. L-Valine + 2-Oxoglutarate <=> 3-Methyl-2-oxobutanoic acid + L-Glutamate (R01214, EC 2.6.1.42). Catalysed by branched-chain amino acid aminotransferase: LI98_21210.
(6) New starting compound: 2-Oxobutanoate => (S)-2-Aceto-2-hydroxybutanoate. Pyruvate + 2-Oxobutanoate <=> (S)-2-Aceto-2-hydroxybutanoate + CO2 (R08648, EC 2.2.1.6). Catalysed by acetolactate synthase I/II/III large subunit: LI98_07435, LI98_11800, LI98_21555, LI98_22080; acetolactate synthase I/III small subunit: LI98_11805.
(7) (S)-2-Aceto-2-hydroxybutanoate <=> (R)-3-Hydroxy-3-methyl-2-oxopentanoate (R05069, EC 1.1.1.86). Catalysed by ketol-acid reductoisomerase: LI98_11810.
(8) (R)-3-Hydroxy-3-methyl-2-oxopentanoate => (R)-2,3-Dihydroxy-3-methylpentanoate. (R)-2,3-Dihydroxy-3-methylpentanoate + NADP+ <=> (R)-3-Hydroxy-3-methyl-2-oxopentanoate + NADPH + H+ (R05068, EC 1.1.1.86). Catalysed by ketol-acid reductoisomerase: LI98_11810.
(9) (R)-2,3-Dihydroxy-3-methylpentanoate => (S)-3-Methyl-2-oxopentanoic acid. (R)-2,3-Dihydroxy-3-methylpentanoate <=> (S)-3-Methyl-2-oxopentanoic acid + H2O (R05070, EC 4.2.1.9). Catalysed by dihydroxy-acid dehydratase: LI98_01150, LI98_02385, LI98_06425.
(10) (S)-3-Methyl-2-oxopentanoic acid <=> L-Isoleucine. L-Isoleucine + 2-Oxoglutarate <=> (S)-3-Methyl-2-oxopentanoic acid + L-Glutamate (R02199, EC 2.6.1.42). Catalysed by branched-chain amino acid aminotransferase: LI98_21210.

Lysine biosynthesis, succinyl-DAP pathway, aspartate => lysine (module M00016, complete in this genome):
(1) L-Aspartate => 4-Phospho-L-aspartate. ATP + L-Aspartate <=> ADP + 4-Phospho-L-aspartate (R00480, EC 2.7.2.4). Catalysed by aspartate kinase: LI98_30950.
(2) 4-Phospho-L-aspartate => L-Aspartate 4-semialdehyde. L-Aspartate 4-semialdehyde + Orthophosphate + NADP+ <=> 4-Phospho-L-aspartate + NADPH + H+ (R02291, EC 1.2.1.11). Catalysed by aspartate-semialdehyde dehydrogenase: LI98_30945.
(3) L-Aspartate 4-semialdehyde => (2S,4S)-4-Hydroxy-2,3,4,5-tetrahydrodipicolinate. L-Aspartate 4-semialdehyde + Pyruvate <=> (2S,4S)-4-Hydroxy-2,3,4,5-tetrahydrodipicolinate + H2O (R10147, EC 4.3.3.7). Catalysed by 4-hydroxy-tetrahydrodipicolinate synthase: LI98_04355, LI98_05755, LI98_13365.
(4) (2S,4S)-4-Hydroxy-2,3,4,5-tetrahydrodipicolinate => 2,3,4,5-Tetrahydrodipicolinate. 2,3,4,5-Tetrahydrodipicolinate + NAD+ + H2O <=> (2S,4S)-4-Hydroxy-2,3,4,5-tetrahydrodipicolinate + NADH + H+ (R04198, EC 1.17.1.8). Catalysed by 4-hydroxy-tetrahydrodipicolinate reductase: LI98_03640, LI98_13265. Alternatively: 2,3,4,5-Tetrahydrodipicolinate + NADP+ + H2O <=> (2S,4S)-4-Hydroxy-2,3,4,5-tetrahydrodipicolinate + NADPH + H+ (R04199, EC 1.17.1.8). Catalysed by 4-hydroxy-tetrahydrodipicolinate reductase: LI98_03640, LI98_13265.
(5) 2,3,4,5-Tetrahydrodipicolinate => N-Succinyl-2-L-amino-6-oxoheptanedioate. Succinyl-CoA + 2,3,4,5-Tetrahydrodipicolinate + H2O <=> CoA + N-Succinyl-2-L-amino-6-oxoheptanedioate (R04365, EC 2.3.1.117). Catalysed by 2,3,4,5-tetrahydropyridine-2,6-dicarboxylate N-succinyltransferase: LI98_25245.
(6) N-Succinyl-2-L-amino-6-oxoheptanedioate => N-Succinyl-LL-2,6-diaminoheptanedioate. N-Succinyl-LL-2,6-diaminoheptanedioate + 2-Oxoglutarate <=> N-Succinyl-2-L-amino-6-oxoheptanedioate + L-Glutamate (R04475, EC 2.6.1.17). Catalysed by acetylornithine/N-succinyldiaminopimelate aminotransferase: LI98_18755; N-succinyldiaminopimelate aminotransferase: LI98_28320.
(7) N-Succinyl-LL-2,6-diaminoheptanedioate => LL-2,6-Diaminoheptanedioate. N-Succinyl-LL-2,6-diaminoheptanedioate + H2O <=> Succinate + LL-2,6-Diaminoheptanedioate (R02734, EC 3.5.1.18). Catalysed by succinyl-diaminopimelate desuccinylase: LI98_25240.
(8) LL-2,6-Diaminoheptanedioate <=> meso-2,6-Diaminoheptanedioate (R02735, EC 5.1.1.7). Catalysed by diaminopimelate epimerase: LI98_13610.
(9) meso-2,6-Diaminoheptanedioate => L-Lysine. meso-2,6-Diaminoheptanedioate <=> L-Lysine + CO2 (R00451, EC 4.1.1.20). Catalysed by diaminopimelate decarboxylase: LI98_24525, LI98_30650.

Histidine biosynthesis, PRPP => histidine (module M00026, complete in this genome):
(1) 5-Phospho-alpha-D-ribose 1-diphosphate => 1-(5-Phospho-D-ribosyl)-ATP. 1-(5-Phospho-D-ribosyl)-ATP + Diphosphate <=> ATP + 5-Phospho-alpha-D-ribose 1-diphosphate (R01071, EC 2.4.2.17). Catalysed by ATP phosphoribosyltransferase: LI98_20735.
(2) 1-(5-Phospho-D-ribosyl)-ATP => Phosphoribosyl-AMP. 1-(5-Phospho-D-ribosyl)-ATP + H2O <=> Phosphoribosyl-AMP + Diphosphate (R04035, EC 3.6.1.31). Catalysed by phosphoribosyl-ATP pyrophosphohydrolase: hisE (LI98_20740).
(3) Phosphoribosyl-AMP => 5-(5-Phospho-D-ribosylaminoformimino)-1-(5-phosphoribosyl)-imidazole-4-carboxamide. Phosphoribosyl-AMP + H2O <=> 5-(5-Phospho-D-ribosylaminoformimino)-1-(5-phosphoribosyl)-imidazole-4-carboxamide (R04037, EC 3.5.4.19). Catalysed by phosphoribosyl-AMP cyclohydrolase: LI98_15980.
(4) 5-(5-Phospho-D-ribosylaminoformimino)-1-(5-phosphoribosyl)-imidazole-4-carboxamide <=> N-(5'-Phospho-D-1'-ribulosylformimino)-5-amino-1-(5''-phospho-D-ribosyl)-4-imidazolecarboxamide (R04640, EC 5.3.1.16). Catalysed by phosphoribosyl isomerase A: LI98_15965.
(5) N-(5'-Phospho-D-1'-ribulosylformimino)-5-amino-1-(5''-phospho-D-ribosyl)-4-imidazolecarboxamide => D-erythro-1-(Imidazol-4-yl)glycerol 3-phosphate. N-(5'-Phospho-D-1'-ribulosylformimino)-5-amino-1-(5''-phospho-D-ribosyl)-4-imidazolecarboxamide + L-Glutamine <=> D-erythro-1-(Imidazol-4-yl)glycerol 3-phosphate + 1-(5'-Phosphoribosyl)-5-amino-4-imidazolecarboxamide + L-Glutamate (R04558, EC 4.3.2.10). Catalysed by imidazole glycerol-phosphate synthase subunit HisF: LI98_15975; imidazole glycerol-phosphate synthase subunit HisH: LI98_15960.
(6) D-erythro-1-(Imidazol-4-yl)glycerol 3-phosphate => 3-(Imidazol-4-yl)-2-oxopropyl phosphate. D-erythro-1-(Imidazol-4-yl)glycerol 3-phosphate <=> 3-(Imidazol-4-yl)-2-oxopropyl phosphate + H2O (R03457, EC 4.2.1.19). Catalysed by imidazoleglycerol-phosphate dehydratase: LI98_15955.
(7) 3-(Imidazol-4-yl)-2-oxopropyl phosphate => L-Histidinol phosphate. L-Histidinol phosphate + 2-Oxoglutarate <=> 3-(Imidazol-4-yl)-2-oxopropyl phosphate + L-Glutamate (R03243, EC 2.6.1.9). Catalysed by histidinol-phosphate aminotransferase: LI98_07450, LI98_15950, LI98_31410.
(8) L-Histidinol phosphate => L-Histidinol. L-Histidinol phosphate + H2O <=> L-Histidinol + Orthophosphate (R03013, EC 3.1.3.15). Catalysed by histidinol-phosphatase: LI98_10380.
(9) L-Histidinol => L-Histidinal. L-Histidinol + NAD+ <=> L-Histidinal + NADH + H+ (R03012, EC 1.1.1.23). Catalysed by histidinol dehydrogenase: LI98_15945.
(10) L-Histidinal => L-Histidine. L-Histidinal + H2O + NAD+ <=> L-Histidine + NADH + H+ (R01163, EC 1.1.1.23). Catalysed by histidinol dehydrogenase: LI98_15945.

Shikimate pathway, phosphoenolpyruvate + erythrose-4P => chorismate (module M00022, complete in this genome):
(1) Phosphoenolpyruvate + D-Erythrose 4-phosphate => 2-Dehydro-3-deoxy-D-arabino-heptonate 7-phosphate. Phosphoenolpyruvate + D-Erythrose 4-phosphate + H2O <=> 2-Dehydro-3-deoxy-D-arabino-heptonate 7-phosphate + Orthophosphate (R01826, EC 2.5.1.54). Catalysed by 3-deoxy-7-phosphoheptulonate synthase: LI98_13920, LI98_21050.
(2) 2-Dehydro-3-deoxy-D-arabino-heptonate 7-phosphate => 3-Dehydroquinate. 2-Dehydro-3-deoxy-D-arabino-heptonate 7-phosphate <=> 3-Dehydroquinate + Orthophosphate (R03083, EC 4.2.3.4). Catalysed by 3-dehydroquinate synthase: LI98_15100.
(3) 3-Dehydroquinate => 3-Dehydroshikimate. 3-Dehydroquinate <=> 3-Dehydroshikimate + H2O (R03084, EC 4.2.1.10). Catalysed by 3-dehydroquinate dehydratase II: LI98_09595, LI98_12610.
(4) 3-Dehydroshikimate => Shikimate. Reaction R02413. No gene is listed for this step.
(5) Shikimate => Shikimate 3-phosphate. ATP + Shikimate <=> ADP + Shikimate 3-phosphate (R02412, EC 2.7.1.71). Catalysed by shikimate kinase: LI98_15095.
(6) Shikimate 3-phosphate => 5-O-(1-Carboxyvinyl)-3-phosphoshikimate. Phosphoenolpyruvate + Shikimate 3-phosphate <=> Orthophosphate + 5-O-(1-Carboxyvinyl)-3-phosphoshikimate (R03460, EC 2.5.1.19). Catalysed by 3-phosphoshikimate 1-carboxyvinyltransferase: LI98_09435.
(7) 5-O-(1-Carboxyvinyl)-3-phosphoshikimate => Chorismate. 5-O-(1-Carboxyvinyl)-3-phosphoshikimate <=> Chorismate + Orthophosphate (R01714, EC 4.2.3.5). Catalysed by chorismate synthase: LI98_15090.

Ornithine biosynthesis, glutamate => ornithine (module M00028, complete in this genome):
(1) L-Glutamate => N-Acetyl-L-glutamate. Acetyl-CoA + L-Glutamate <=> CoA + N-Acetyl-L-glutamate (R00259, EC 2.3.1.1). Catalysed by amino-acid N-acetyltransferase: LI98_13395; glutamate N-acetyltransferase / amino-acid N-acetyltransferase: LI98_18765; N-acetylglutamate synthase: LI98_04135.
(2) N-Acetyl-L-glutamate => N-Acetyl-L-glutamate 5-phosphate. ATP + N-Acetyl-L-glutamate <=> ADP + N-Acetyl-L-glutamate 5-phosphate (R02649, EC 2.7.2.8). Catalysed by acetylglutamate kinase: LI98_18760.
(3) N-Acetyl-L-glutamate 5-phosphate => N-Acetyl-L-glutamate 5-semialdehyde. N-Acetyl-L-glutamate 5-semialdehyde + Orthophosphate + NADP+ <=> N-Acetyl-L-glutamate 5-phosphate + NADPH + H+ (R03443, EC 1.2.1.38). Catalysed by N-acetyl-gamma-glutamyl-phosphate reductase: LI98_18770.
(4) N-Acetyl-L-glutamate 5-semialdehyde => N-Acetylornithine. N-Acetylornithine + 2-Oxoglutarate <=> N-Acetyl-L-glutamate 5-semialdehyde + L-Glutamate (R02283, EC 2.6.1.11). Catalysed by acetylornithine/N-succinyldiaminopimelate aminotransferase: LI98_18755.
(5) N-Acetylornithine => L-Ornithine. N-Acetylornithine + H2O <=> Acetate + L-Ornithine (R00669, EC 3.5.1.16). Catalysed by acetylornithine deacetylase: LI98_12410, LI98_16915. Alternatively: N-Acetylornithine + L-Glutamate <=> L-Ornithine + N-Acetyl-L-glutamate (R02282, EC 2.3.1.35). Catalysed by glutamate N-acetyltransferase / amino-acid N-acetyltransferase: LI98_18765.

Glycolysis, core module involving three-carbon compounds (module M00002, complete in this genome):
(1) Glycerone phosphate <=> D-Glyceraldehyde 3-phosphate. D-Glyceraldehyde 3-phosphate <=> Glycerone phosphate (R01015, EC 5.3.1.1). Catalysed by triosephosphate isomerase (TIM): LI98_15365.
(2) D-Glyceraldehyde 3-phosphate <=> 3-Phospho-D-glyceroyl phosphate. D-Glyceraldehyde 3-phosphate + Orthophosphate + NAD+ <=> 3-Phospho-D-glyceroyl phosphate + NADH + H+ (R01061, EC 1.2.1.12). Catalysed by glyceraldehyde 3-phosphate dehydrogenase (phosphorylating): LI98_15355.
(3) 3-Phospho-D-glyceroyl phosphate <=> 3-Phospho-D-glycerate. ATP + 3-Phospho-D-glycerate <=> ADP + 3-Phospho-D-glyceroyl phosphate (R01512, EC 2.7.2.3). Catalysed by phosphoglycerate kinase: pgk (LI98_15360).
(4) 3-Phospho-D-glycerate <=> 2-Phospho-D-glycerate. 2-Phospho-D-glycerate <=> 3-Phospho-D-glycerate (R01518, EC 5.4.2.11). Catalysed by 2,3-bisphosphoglycerate-dependent phosphoglycerate mutase: gpmA (LI98_04640), LI98_31345.
(5) 2-Phospho-D-glycerate <=> Phosphoenolpyruvate. 2-Phospho-D-glycerate <=> Phosphoenolpyruvate + H2O (R00658, EC 4.2.1.11). Catalysed by enolase 1/2/3: LI98_26770.
(6) Phosphoenolpyruvate => Pyruvate. ATP + Pyruvate <=> ADP + Phosphoenolpyruvate (R00200, EC 2.7.1.40). Catalysed by pyruvate kinase: LI98_00775, LI98_16055.

Threonine biosynthesis, aspartate => homoserine => threonine (module M00018, complete in this genome):
(1) L-Aspartate => 4-Phospho-L-aspartate. Reaction R00480 (LI98_30950), as in step 1 of module M00016.
(2) 4-Phospho-L-aspartate => L-Aspartate 4-semialdehyde. Reaction R02291 (LI98_30945), as in step 2 of module M00016.
(3) L-Aspartate 4-semialdehyde => L-Homoserine. L-Homoserine + NAD+ <=> L-Aspartate 4-semialdehyde + NADH + H+ (R01773, EC 1.1.1.3). Catalysed by homoserine dehydrogenase: LI98_24520. Alternatively: L-Homoserine + NADP+ <=> L-Aspartate 4-semialdehyde + NADPH + H+ (R01775, EC 1.1.1.3). Catalysed by homoserine dehydrogenase: LI98_24520.
(4) L-Homoserine => O-Phospho-L-homoserine. ATP + L-Homoserine <=> ADP + O-Phospho-L-homoserine (R01771, EC 2.7.1.39). Catalysed by homoserine kinase: LI98_24510.
(5) O-Phospho-L-homoserine => L-Threonine. O-Phospho-L-homoserine + H2O <=> L-Threonine + Orthophosphate (R01466, EC 4.2.3.1). Catalysed by threonine synthase: LI98_24515.

Pentose phosphate pathway, non-oxidative phase, fructose-6P => ribose-5P (module M00007, complete in this genome):
(1) D-Fructose 6-phosphate + D-Glyceraldehyde 3-phosphate <=> D-Erythrose 4-phosphate + D-Xylulose 5-phosphate (R01067, EC 2.2.1.1). Catalysed by transketolase: LI98_10785, LI98_10790, LI98_15445, LI98_21970.
(2) D-Erythrose 4-phosphate + D-Fructose 6-phosphate <=> Sedoheptulose 7-phosphate + D-Glyceraldehyde 3-phosphate. Sedoheptulose 7-phosphate + D-Glyceraldehyde 3-phosphate <=> D-Erythrose 4-phosphate + D-Fructose 6-phosphate (R08575, EC 2.2.1.2). Catalysed by transaldolase: LI98_15440, LI98_21865.
(3) Sedoheptulose 7-phosphate + D-Glyceraldehyde 3-phosphate <=> D-Ribose 5-phosphate + D-Xylulose 5-phosphate (R01641, EC 2.2.1.1). Catalysed by transketolase: LI98_10785, LI98_10790, LI98_15445, LI98_21970.
(4) D-Xylulose 5-phosphate <=> D-Ribulose 5-phosphate. D-Ribulose 5-phosphate <=> D-Xylulose 5-phosphate (R01529, EC 5.1.3.1). Catalysed by ribulose-phosphate 3-epimerase: LI98_15265.
(5) D-Ribulose 5-phosphate <=> D-Ribose 5-phosphate. D-Ribose 5-phosphate <=> D-Ribulose 5-phosphate (R01056, EC 5.3.1.6). Catalysed by ribose 5-phosphate isomerase B: LI98_16275, LI98_23170, LI98_33545.

Serine biosynthesis, glycerate-3P => serine (module M00020, complete in this genome):
(1) 3-Phospho-D-glycerate <=> 3-Phosphonooxypyruvate. 3-Phospho-D-glycerate + NAD+ <=> 3-Phosphonooxypyruvate + NADH + H+ (R01513, EC 1.1.1.95). Catalysed by D-3-phosphoglycerate dehydrogenase / 2-oxoglutarate reductase: LI98_11830.
(2) 3-Phosphonooxypyruvate <=> O-Phospho-L-serine. O-Phospho-L-serine + 2-Oxoglutarate <=> 3-Phosphonooxypyruvate + L-Glutamate (R04173, EC 2.6.1.52). Catalysed by phosphoserine aminotransferase: LI98_28115.
(3) O-Phospho-L-serine => L-Serine. O-Phospho-L-serine + H2O <=> L-Serine + Orthophosphate (R00582, EC 3.1.3.3). Catalysed by phosphoserine phosphatase: LI98_05170, LI98_11550.

Citrate cycle, first carbon oxidation, oxaloacetate => 2-oxoglutarate (module M00010, complete in this genome):
(1) Oxaloacetate + Acetyl-CoA => Citrate. Citrate + CoA <=> Acetyl-CoA + H2O + Oxaloacetate (R00351, EC 2.3.3.1). Catalysed by citrate synthase: LI98_20040, LI98_28055, LI98_28075, LI98_32860.
(2) Citrate => Isocitrate. Citrate <=> cis-Aconitate + H2O (R01325, EC 4.2.1.3). Catalysed by aconitate hydratase: LI98_05535, acnA (LI98_15640). Then: Isocitrate <=> cis-Aconitate + H2O (R01900, EC 4.2.1.3). Catalysed by aconitate hydratase: LI98_05535, acnA. Alternatively: Citrate <=> Isocitrate (R01324, EC 4.2.1.3). Catalysed by aconitate hydratase: LI98_05535, acnA.
(3) Isocitrate => 2-Oxoglutarate. Isocitrate + NADP+ <=> Oxalosuccinate + NADPH + H+ (R01899, EC 1.1.1.42). Catalysed by isocitrate dehydrogenase: LI98_08265. Then: Oxalosuccinate <=> 2-Oxoglutarate + CO2 (R00268, EC 1.1.1.42). Catalysed by isocitrate dehydrogenase: LI98_08265. Alternatively: Isocitrate + NADP+ <=> 2-Oxoglutarate + CO2 + NADPH + H+ (R00267, EC 1.1.1.42). Catalysed by isocitrate dehydrogenase: LI98_08265.

Proline biosynthesis, glutamate => proline (module M00015, complete in this genome):
(1) L-Glutamate => L-Glutamyl 5-phosphate. ATP + L-Glutamate <=> ADP + L-Glutamyl 5-phosphate (R00239, EC 2.7.2.11). Catalysed by glutamate 5-kinase: LI98_22870.
(2) L-Glutamyl 5-phosphate => L-Glutamate 5-semialdehyde. L-Glutamate 5-semialdehyde + Orthophosphate + NADP+ <=> L-Glutamyl 5-phosphate + NADPH + H+ (R03313, EC 1.2.1.41). Catalysed by glutamate-5-semialdehyde dehydrogenase: proA (LI98_22695).
(3) L-Glutamate 5-semialdehyde => (S)-1-Pyrroline-5-carboxylate. L-Glutamate 5-semialdehyde <=> (S)-1-Pyrroline-5-carboxylate + H2O (R03314). Non-enzymatic.
(4) (S)-1-Pyrroline-5-carboxylate => L-Proline. L-Proline + NADP+ <=> (S)-1-Pyrroline-5-carboxylate + NADPH + H+ (R01251, EC 1.5.1.2). Catalysed by pyrroline-5-carboxylate reductase: LI98_04680.

Arginine biosynthesis, ornithine => arginine (module M00844, complete in this genome):
(1) Carbamoyl phosphate + L-Ornithine => L-Citrulline. Carbamoyl phosphate + L-Ornithine <=> Orthophosphate + L-Citrulline (R01398, EC 2.1.3.3). Catalysed by ornithine carbamoyltransferase: LI98_18750.
(2) L-Citrulline + L-Aspartate => N-(L-Arginino)succinate. ATP + L-Citrulline + L-Aspartate <=> AMP + Diphosphate + N-(L-Arginino)succinate (R01954, EC 6.3.4.5). Catalysed by argininosuccinate synthase: LI98_18740.
(3) N-(L-Arginino)succinate => L-Arginine + Fumarate. N-(L-Arginino)succinate <=> Fumarate + L-Arginine (R01086, EC 4.3.2.1). Catalysed by argininosuccinate lyase: LI98_18735.

Cysteine biosynthesis, serine => cysteine (module M00021, complete in this genome):
(1) L-Serine => O-Acetyl-L-serine. L-Serine + Acetyl-CoA <=> O-Acetyl-L-serine + CoA (R00586, EC 2.3.1.30). Catalysed by serine O-acetyltransferase: LI98_29415.
(2) O-Acetyl-L-serine + Hydrogen sulfide => L-Cysteine. O-Acetyl-L-serine + Hydrogen sulfide <=> L-Cysteine + Acetate (R00897, EC 2.5.1.47). Catalysed by cysteine synthase: LI98_30680.

Cysteine biosynthesis, homocysteine + serine => cysteine (module M00338, complete in this genome):
(1) L-Serine + L-Homocysteine => L-Cystathionine. L-Serine + L-Homocysteine <=> L-Cystathionine + H2O (R01290, EC 4.2.1.22). Catalysed by cystathionine beta-synthase: LI98_26070.
(2) L-Cystathionine => L-Cysteine. L-Cystathionine + H2O <=> L-Cysteine + Ammonia + 2-Oxobutanoate (R01001, EC 4.4.1.1). Catalysed by cystathionine gamma-lyase: LI98_11910.

Methionine biosynthesis, aspartate => homoserine => methionine (module M00017, partly present):
(1) L-Aspartate => 4-Phospho-L-aspartate. Reaction R00480 (LI98_30950), as in step 1 of module M00016.
(2) 4-Phospho-L-aspartate => L-Aspartate 4-semialdehyde. Reaction R02291 (LI98_30945), as in step 2 of module M00016.
(3) L-Aspartate 4-semialdehyde => L-Homoserine. Reaction R01773 (LI98_24520), as in step 3 of module M00018. Alternatively: Reaction R01775 (LI98_24520), as in step 3 of module M00018.
(4) L-Homoserine => O-Succinyl-L-homoserine. Succinyl-CoA + L-Homoserine <=> CoA + O-Succinyl-L-homoserine (R01777, EC 2.3.1.46). Catalysed by homoserine O-acetyltransferase/O-succinyltransferase: LI98_08250, LI98_33470.
(5) O-Succinyl-L-homoserine => L-Cystathionine. O-Succinyl-L-homoserine + L-Cysteine <=> L-Cystathionine + Succinate (R03260, EC 2.5.1.48). Catalysed by cystathionine gamma-synthase: LI98_26050.
(6) From the product of step 3: L-Homoserine => O-Phospho-L-homoserine. Reaction R01771 (LI98_24510), as in step 4 of module M00018.
(7) O-Phospho-L-homoserine => L-Cystathionine. Reaction R13363. No gene is listed for this step.
(8) L-Cystathionine => L-Homocysteine. Reaction R01286. No gene is listed for this step.
(9) L-Homocysteine => L-Methionine. 5-Methyltetrahydrofolate + L-Homocysteine <=> Tetrahydrofolate + L-Methionine (R00946, EC 2.1.1.13). Catalysed by 5-methyltetrahydrofolate--homocysteine methyltransferase: LI98_20760. Alternatively: 5-Methyltetrahydropteroyltri-L-glutamate + L-Homocysteine <=> Tetrahydropteroyltri-L-glutamate + L-Methionine (R04405, EC 2.1.1.14). Catalysed by 5-methyltetrahydropteroyltriglutamate--homocysteine methyltransferase: LI98_32820.

Tryptophan biosynthesis, chorismate => tryptophan (module M00023, partly present):
(1) Chorismate => Anthranilate. Chorismate + Ammonia <=> Anthranilate + Pyruvate + H2O (R00985, EC 4.1.3.27). Catalysed by anthranilate synthase component I: LI98_16005. Alternatively: Chorismate + L-Glutamine <=> Anthranilate + Pyruvate + L-Glutamate (R00986, EC 4.1.3.27). Catalysed by anthranilate synthase component I: LI98_16005.
(2) Anthranilate => N-(5-Phospho-D-ribosyl)anthranilate. N-(5-Phospho-D-ribosyl)anthranilate + Diphosphate <=> Anthranilate + 5-Phospho-alpha-D-ribose 1-diphosphate (R01073, EC 2.4.2.18). Catalysed by anthranilate phosphoribosyltransferase: LI98_21125.
(3) N-(5-Phospho-D-ribosyl)anthranilate <=> 1-(2-Carboxyphenylamino)-1-deoxy-D-ribulose 5-phosphate (R03509, EC 5.3.1.24). Catalysed by phosphoribosyl isomerase A: LI98_15965.
(4) 1-(2-Carboxyphenylamino)-1-deoxy-D-ribulose 5-phosphate => Indoleglycerol phosphate. 1-(2-Carboxyphenylamino)-1-deoxy-D-ribulose 5-phosphate <=> Indoleglycerol phosphate + CO2 + H2O (R03508, EC 4.1.1.48). Catalysed by indole-3-glycerol phosphate synthase: LI98_16015.
(5) Indoleglycerol phosphate => L-Tryptophan. L-Serine + Indoleglycerol phosphate <=> L-Tryptophan + D-Glyceraldehyde 3-phosphate + H2O (R02722, EC 4.2.1.20). Catalysed by tryptophan synthase alpha chain: LI98_16025; tryptophan synthase beta chain: LI98_16020; tryptophan synthase beta chain: LI98_16455.

Phenylalanine biosynthesis, chorismate => phenylpyruvate => phenylalanine (module M00024, partly present):
(1) Chorismate <=> Prephenate (R01715, EC 5.4.99.5). Catalysed by chorismate mutase: LI98_10520, LI98_27375.
(2) Prephenate => Phenylpyruvate. Prephenate <=> Phenylpyruvate + H2O + CO2 (R01373, EC 4.2.1.51, 4.2.1.91). Catalysed by cyclohexadienyl dehydratase: LI98_17135; prephenate dehydratase: LI98_31735.
(3) Phenylpyruvate => L-Phenylalanine. L-Phenylalanine + 2-Oxoglutarate <=> Phenylpyruvate + L-Glutamate (R00694, EC 2.6.1.9). Catalysed by histidinol-phosphate aminotransferase: LI98_07450, LI98_15950, LI98_31410.

Tyrosine biosynthesis, chorismate => HPP => tyrosine (module M00025, partly present):
(1) Chorismate => Prephenate. Reaction R01715 (LI98_10520, LI98_27375), as in step 1 of module M00024.
(2) Prephenate => 3-(4-Hydroxyphenyl)pyruvate. Prephenate + NAD+ <=> 3-(4-Hydroxyphenyl)pyruvate + CO2 + NADH + H+ (R01728, EC 1.3.1.12). Catalysed by prephenate dehydrogenase: LI98_31305.
(3) 3-(4-Hydroxyphenyl)pyruvate => L-Tyrosine. L-Tyrosine + 2-Oxoglutarate <=> 3-(4-Hydroxyphenyl)pyruvate + L-Glutamate (R00734, EC 2.6.1.9). Catalysed by histidinol-phosphate aminotransferase: LI98_07450, LI98_15950, LI98_31410.

Isoleucine biosynthesis, pyruvate => 2-oxobutanoate (module M00535, partly present):
(1) Pyruvate => (R)-2-Methylmalate. Reaction R07399. No gene is listed for this step.
(2) (R)-2-Methylmalate => 2-Methylmaleate. (R)-2-Methylmalate <=> 2-Methylmaleate + H2O (R03896, EC 4.2.1.35). Catalysed by 3-isopropylmalate/(R)-2-methylmalate dehydratase large subunit: LI98_11875, LI98_12475, LI98_33875; 3-isopropylmalate/(R)-2-methylmalate dehydratase small subunit: LI98_11880, LI98_12470, LI98_33870.
(3) 2-Methylmaleate => D-erythro-3-Methylmalate. 2-Methylmaleate + H2O <=> D-erythro-3-Methylmalate (R03898, EC 4.2.1.35). Catalysed by 3-isopropylmalate/(R)-2-methylmalate dehydratase large subunit: LI98_11875, LI98_12475, LI98_33875; 3-isopropylmalate/(R)-2-methylmalate dehydratase small subunit: LI98_11880, LI98_12470, LI98_33870.
(4) D-erythro-3-Methylmalate => 2-Oxobutanoate. 2-Oxobutanoate + CO2 + NADH + H+ <=> D-erythro-3-Methylmalate + NAD+ (R00994, EC 1.1.1.85). Catalysed by 3-isopropylmalate dehydrogenase: LI98_11835, LI98_16335.

Formaldehyde assimilation, ribulose monophosphate pathway (module M00345, partly present):
(1) D-Ribulose 5-phosphate + Formaldehyde <=> D-arabino-Hex-3-ulose 6-phosphate. Reaction R05338. No gene is listed for this step.
(2) D-arabino-Hex-3-ulose 6-phosphate <=> D-Fructose 6-phosphate. Reaction R05339. No gene is listed for this step.
(3) D-Fructose 6-phosphate <=> D-Fructose 1,6-bisphosphate. ATP + D-Fructose 6-phosphate <=> ADP + D-Fructose 1,6-bisphosphate (R00756, EC 2.7.1.11). Catalysed by ATP-dependent phosphofructokinase / diphosphate-dependent phosphofructokinase: LI98_11770.
(4) D-Fructose 1,6-bisphosphate <=> D-Glyceraldehyde 3-phosphate. D-Fructose 1,6-bisphosphate <=> Glycerone phosphate + D-Glyceraldehyde 3-phosphate (R01068, EC 4.1.2.13). Catalysed by fructose-bisphosphate aldolase, class I: LI98_17460; fructose-bisphosphate aldolase, class II: LI98_03735, LI98_06855.

Further reactions:
N-Acetyl-L-citrulline => L-Citrulline. N-Acetyl-L-citrulline + H2O <=> Acetate + L-Citrulline (R09107, EC 3.5.1.16). Catalysed by acetylornithine deacetylase: LI98_12410, LI98_16915.
L-Threonine => 2-Oxobutanoate. L-Threonine <=> 2-Oxobutanoate + Ammonia (R00996, EC 4.3.1.19). Catalysed by threonine dehydratase: LI98_15835.
L-Methionine => S-Adenosyl-L-methionine. Orthophosphate + Diphosphate + S-Adenosyl-L-methionine <=> ATP + L-Methionine + H2O (R00177, EC 2.5.1.6). Catalysed by S-adenosylmethionine synthetase: LI98_15210.
S-Adenosyl-L-homocysteine => S-Ribosyl-L-homocysteine. S-Adenosyl-L-homocysteine + H2O <=> S-Ribosyl-L-homocysteine + Adenine (R00194, EC 3.2.2.9). Catalysed by adenosylhomocysteine nucleosidase: LI98_08750.
L-Arogenate => L-Phenylalanine. L-Arogenate <=> L-Phenylalanine + H2O + CO2 (R00691, EC 4.2.1.51, 4.2.1.91). Catalysed by cyclohexadienyl dehydratase: LI98_17135; prephenate dehydratase: LI98_31735.
D-Ribose 5-phosphate => 5-Phospho-alpha-D-ribose 1-diphosphate. ATP + D-Ribose 5-phosphate <=> AMP + 5-Phospho-alpha-D-ribose 1-diphosphate (R01049, EC 2.7.6.1). Catalysed by ribose-phosphate pyrophosphokinase: LI98_26830.
L-Aspartate 4-semialdehyde => L-2,4-Diaminobutanoate. L-Glutamate + L-Aspartate 4-semialdehyde <=> 2-Oxoglutarate + L-2,4-Diaminobutanoate (R06977, EC 2.6.1.76). Catalysed by diaminobutyrate-2-oxoglutarate transaminase: LI98_19385.
Pyruvate => Oxaloacetate. ATP + Pyruvate + HCO3- <=> ADP + Orthophosphate + Oxaloacetate (R00344, EC 6.4.1.1). Catalysed by pyruvate carboxylase: LI98_12000, LI98_32865.
3-Methyl-2-oxobutanoic acid => alpha-Isopropylmalate. alpha-Isopropylmalate + CoA <=> Acetyl-CoA + 3-Methyl-2-oxobutanoic acid + H2O (R01213, EC 2.3.3.13). Catalysed by 2-isopropylmalate synthase: LI98_31015.
alpha-Isopropylmalate => (2R,3S)-3-Isopropylmalate. (2R,3S)-3-Isopropylmalate <=> alpha-Isopropylmalate (R10170, EC 4.2.1.33). Catalysed by 3-isopropylmalate/(R)-2-methylmalate dehydratase large subunit: LI98_11875, LI98_12475, LI98_33875; 3-isopropylmalate/(R)-2-methylmalate dehydratase small subunit: LI98_11880, LI98_12470, LI98_33870.
(2R,3S)-3-Isopropylmalate => 4-Methyl-2-oxopentanoate. (2R,3S)-3-Isopropylmalate + NAD+ <=> 4-Methyl-2-oxopentanoate + CO2 + NADH + H+ (R10052, EC 1.1.1.85). Catalysed by 3-isopropylmalate dehydrogenase: LI98_11835, LI98_16335.
L-Aspartate => L-Asparagine. ATP + L-Aspartate + L-Glutamine + H2O <=> AMP + Diphosphate + L-Asparagine + L-Glutamate (R00578, EC 6.3.5.4). Catalysed by asparagine synthase (glutamine-hydrolysing): LI98_12915, LI98_21170.
L-Glutamate => L-Glutamine. ATP + L-Glutamate + Ammonia <=> ADP + Orthophosphate + L-Glutamine (R00253, EC 6.3.1.2). Catalysed by glutamine synthetase: LI98_05550, LI98_12920, LI98_17735, LI98_19025, LI98_21275, LI98_21295, LI98_26570, LI98_30965, LI98_33090.
L-Glutamine => L-Glutamate. 2 L-Glutamate + NADP+ <=> L-Glutamine + 2-Oxoglutarate + NADPH + H+ (R00114, EC 1.4.1.13). Catalysed by glutamate synthase (NADPH) large chain: LI98_16045, LI98_31940; glutamate synthase (NADPH) small chain: gltD (LI98_16050), gltD (LI98_31935).
L-Threonine <=> Glycine. L-Threonine <=> Glycine + Acetaldehyde (R00751, EC 4.1.2.48). Catalysed by threonine aldolase: LI98_22050.
Glycine <=> L-Serine. 5,10-Methylenetetrahydrofolate + Glycine + H2O <=> Tetrahydrofolate + L-Serine (R00945, EC 2.1.2.1). Catalysed by glycine hydroxymethyltransferase: LI98_25970.
L-Serine => Pyruvate. L-Serine <=> Pyruvate + Ammonia (R00220, EC 4.3.1.17, 4.3.1.19). Catalysed by L-serine dehydratase: LI98_17125; threonine dehydratase: LI98_15835.
2-Oxoglutarate <=> L-Glutamate. L-Alanine + 2-Oxoglutarate <=> Pyruvate + L-Glutamate (R00258, EC 2.6.1.2). Catalysed by alanine-synthesizing transaminase: LI98_03415.
(S)-1-Pyrroline-5-carboxylate => L-Proline. L-Proline + NAD+ <=> (S)-1-Pyrroline-5-carboxylate + NADH + H+ (R01248, EC 1.5.1.2). Catalysed by pyrroline-5-carboxylate reductase: LI98_04680.
O-Phospho-L-serine => L-Cysteine. O-Phospho-L-serine + Hydrogen sulfide <=> L-Cysteine + Orthophosphate (R07274, EC 2.5.1.47). Catalysed by cysteine synthase: LI98_30680.
L-Histidinol => L-Histidine. L-Histidinol + 2 NAD+ + H2O <=> L-Histidine + 2 NADH + 2 H+ (R01158, EC 1.1.1.23). Catalysed by histidinol dehydrogenase: LI98_15945.
L-Leucine <=> 4-Methyl-2-oxopentanoate. L-Leucine + 2-Oxoglutarate <=> 4-Methyl-2-oxopentanoate + L-Glutamate (R01090, EC 2.6.1.42). Catalysed by branched-chain amino acid aminotransferase: LI98_21210.

Modules complete in this genome:
Valine/isoleucine biosynthesis, pyruvate => valine / 2-oxobutanoate => isoleucine (M00019)
Serine biosynthesis, glycerate-3P => serine (M00020)
Cysteine biosynthesis, serine => cysteine (M00021)
Shikimate pathway, phosphoenolpyruvate + erythrose-4P => chorismate (M00022)
Histidine biosynthesis, PRPP => histidine (M00026)
Ornithine biosynthesis, glutamate => ornithine (M00028)
Ectoine biosynthesis, aspartate => ectoine (M00033)
Cysteine biosynthesis, homocysteine + serine => cysteine (M00338)
Citrate cycle, first carbon oxidation, oxaloacetate => 2-oxoglutarate (M00010)
Glycolysis, core module involving three-carbon compounds (M00002)
PRPP biosynthesis, ribose-5P => PRPP (M00005)
Pentose phosphate pathway, non-oxidative phase, fructose-6P => ribose-5P (M00007)
Proline biosynthesis, glutamate => proline (M00015)
Lysine biosynthesis, succinyl-DAP pathway, aspartate => lysine (M00016)
Threonine biosynthesis, aspartate => homoserine => threonine (M00018)
Isoleucine biosynthesis, threonine => 2-oxobutanoate => isoleucine (M00570)
Leucine biosynthesis, 2-oxoisovalerate => 2-oxoisocaproate (M00432)
Arginine biosynthesis, ornithine => arginine (M00844)
